One carbon pool by folate in Ehrlichia ruminantium (strain Welgevonden)
Subsystem of Path2Models BMID000000140811, a genome-scale metabolic model of Ehrlichia ruminantium (strain Welgevonden). It holds 12 reactions and 6 genes.
The model assigns no subsystems; reactions are grouped by the KEGG pathway of their KEGG reaction, so a group may be only a fragment of its pathway. Arrows are two-way because the pipeline did not curate directions.

1. 5,10-methylenetetrahydrofolate,NADPH:dUMP C-methyltransferase, EC 2.1.1.148
   H(+) + (6R)-5,10-methylenetetrahydrofolate + dUMP + NADPH <-> dTMP + NADP(+) + (6S)-5,6,7,8-tetrahydrofolate  (intracellular)
   Genes: thyX [Erum6790]

2. 5,10-methylenetetrahydrofolate:NADP+ oxidoreductase, EC 1.5.1.5
   (6R)-5,10-methylenetetrahydrofolate + NADP(+) <-> (6R)-5,10-methenyltetrahydrofolate + NADPH  (intracellular)
   Genes: folD [Erum6730]

3. R04326, EC 2.1.2.2
   H2O + N(1)-(5-phospho-D-ribosyl)glycinamide(1-) + (6R)-5,10-methenyltetrahydrofolate <-> 2 H(+) + N(2)-formyl-N(1)-(5-phospho-D-ribosyl)glycinamide(2-) + (6S)-5,6,7,8-tetrahydrofolate  (intracellular)
   Genes: purN [Erum6370]

4. 10-Formyltetrahydrofolate:5'-phosphoribosylglycinamide formyltransferase, EC 2.1.2.2
   H(+) + N(2)-formyl-N(1)-(5-phospho-D-ribosyl)glycinamide(2-) + (6S)-5,6,7,8-tetrahydrofolate <-> 10-formyltetrahydrofolate(2-) + N(1)-(5-phospho-D-ribosyl)glycinamide(1-)  (intracellular)
   Genes: purN [Erum6370] or purH [Erum8290]

5. 10-Formyltetrahydrofolate:5'-phosphoribosyl-5-amino-4-imidazolecarboxamide formyltransferase, EC 2.1.2.3
   10-formyltetrahydrofolate(2-) + 5-amino-1-(5-phospho-D-ribosyl)imidazole-4-carboxamide(2-) <-> 5-formamido-1-(5-phospho-D-ribosyl)imidazole-4-carboxamide(2-) + (6S)-5,6,7,8-tetrahydrofolate  (intracellular)
   Genes: purH [Erum8290] or purN [Erum6370]

6. 5,10-Methylenetetrahydrofolate:glycine hydroxymethyltransferase, EC 2.1.2.1
   (6R)-5,10-methylenetetrahydrofolate + H2O + glycine <-> L-serine + (6S)-5,6,7,8-tetrahydrofolate  (intracellular)
   Genes: glyA [Erum6840]

7. 10-Formyltetrahydrofolate:L-methionyl-tRNA N-formyltransferase, EC 2.1.2.9
   (6S)-5,6,7,8-tetrahydrofolate + N-formylmethionyl-tRNA(fMet) <-> 10-formyltetrahydrofolate(2-) + Met-tRNA(Met)  (intracellular)
   Genes: fmt [Erum2030]

8. 5,10-Methenyltetrahydrofolate 5-hydrolase (decyclizing), EC 3.5.4.9, 6.3.4.3
   H2O + (6R)-5,10-methenyltetrahydrofolate <-> H(+) + 10-formyltetrahydrofolate(2-)  (intracellular)
   Genes: folD [Erum6730]

9. Formate:tetrahydrofolate ligase (ADP-forming), EC 3.5.4.9, 6.3.4.3
   ATP + formate + (6S)-5,6,7,8-tetrahydrofolate <-> 10-formyltetrahydrofolate(2-) + ADP + phosphate  (intracellular)
   Genes: purN [Erum6370] or purH [Erum8290]

10. 5,10-Methylenetetrahydrofolate:D-alanine 2-hydroxymethyltransferase, EC 2.1.2.7
   D-alanine zwitterion + (6R)-5,10-methylenetetrahydrofolate + H2O <-> 2-methylserine zwitterion + (6S)-5,6,7,8-tetrahydrofolate  (intracellular)
   Genes: glyA [Erum6840]

11. S-aminomethyldihydrolipoylprotein:(6S)-tetrahydrofolate aminomethyltransferase (ammonia-forming), EC 2.1.2.10
   NH4(+) + dihydrolipoylprotein + (6R)-5,10-methylenetetrahydrofolate <-> (6S)-5,6,7,8-tetrahydrofolate + S(8)-aminomethyldihydrolipoylprotein  (intracellular)
   Genes: glyA [Erum6840]

12. 5,10-methylenetetrahydrofolate:NAD+ oxidoreductase, EC 1.5.1.15, 1.5.1.5
   (6R)-5,10-methylenetetrahydrofolate + NAD(+) <-> NADH(2-) + (6R)-5,10-methenyltetrahydrofolate  (intracellular)
   Genes: folD [Erum6730]

Genes: purN, purH, thyX, glyA, folD, fmt